Published model iAbaylyiV4: 3-oxoadipate degradation
Organism: Acinetobacter baylyi ADP1
1 reaction and 5 genes.
The model file names no subsystems; reactions are grouped by the subsystem or pathway that their identifiers have in BiGG, VMH, KEGG or MetaCyc, so a group may be only a fragment of its pathway.

1. 3-oxoadipate coa-transferase
   3-ketoadipate + succinyl-coa <=> 3-ketoadipyl-coa + succinate  (cytosol)
   Genes: (ACIAD_RS07810 and ACIAD_RS07815) or (ACIAD_RS06690 and catJ) or (ACIAD_RS07850 and catJ)

Genes: ACIAD_RS07810, ACIAD_RS07815, ACIAD_RS06690, catJ, ACIAD_RS07850